One subsystem of AGORA2 Streptococcus pneumoniae 4027 06, a genome-scale metabolic model of Streptococcus pneumoniae 4027 06, version 2.01: 3 reactions and 2 genes.

1. 6, 7-Dihydropteridine Reductase, EC 1.5.1.34
   6,7-dihydrobiopterin + H+ + NADH → NAD+ + 5,6,7,8-tetrahydrobiopterin  (cytosol)
   Genes: SPAR123_RS06155
   MetaNetX MNXR97436

2. GTP Cyclohydrolase I, EC 3.5.4.16
   GTP + H2O → 7,8-dihydroneopterin 3-triphosphate(4-) + Formate + H+  (cytosol)
   Genes: 760864.3.288_1.peg
   Rhea 17476; KEGG R00424; MetaNetX MNXR100453

3. NADPH:6, 7-Dihydropteridine Oxidoreductase Ec:1.5.1.34
   6,7-dihydrobiopterin + H+ + NADPH → NADP+ + 5,6,7,8-tetrahydrobiopterin  (cytosol)
   Genes: SPAR123_RS06155
   MetaNetX MNXR105334

Genes: SPAR123_RS06155, 760864.3.288_1.peg

Subsystem: Tetrahydrobiopterin metabolism